Lightreactions in an organism or community that the file does not name (part 24 of 45)
Subsystem of Model Exported from COBRA Toolbox (emilpaulitz/PCM), a genome-scale metabolic model of an organism or community that the file does not name. It holds 1506 reactions and 120 genes.

926. photosystem II (PSII_h_EXP_336), EC 1.10.3.9
   2 H2O, water [chloroplast] + 4 H+, proton [chloroplast] + 4 Photon [chloroplast] + 2 Plastoquinone-9 [chloroplast] + 0.00586738 prot_G00210 [chloroplast] + 0.00847227 prot_G00221 [chloroplast] + 0.0043989 prot_G00256 [chloroplast] + 0.00851752 prot_G00338 [chloroplast] + 0.00354605 prot_G00504 [chloroplast] + 0.00411388 prot_G00621 [chloroplast] + 0.00334461 prot_G00713 [chloroplast] + 0.0106049 prot_G00799 [chloroplast] + 0.00721216 prot_G01132 [chloroplast] + 0.0170967 prot_G01548 [chloroplast] + 0.0263364 prot_G01553 [chloroplast] + 0.0118793 prot_G01573 [chloroplast] + 0.0033811 prot_G01624 [chloroplast] + 0.00330264 prot_G01630 [chloroplast] + 0.0112498 prot_G01666 [chloroplast] + 0.00150243 prot_P56781 [chloroplast] + 0.0025454 prot_P56782 [chloroplast] + 0.00239724 prot_P56790 [chloroplast] + 0.00163125 prot_P60129 [chloroplast] + 0.00139477 prot_P61839 [chloroplast] + 0.00161446 prot_P62095 [chloroplast] + 0.00152104 prot_P62100 [chloroplast] + 0.00138054 prot_P62109 [chloroplast] + 0.00172321 prot_P62113 [chloroplast] -> O2, oxygen [chloroplast] + 4 H+, proton [thylakoidLumen] + 2 Plastoquinol-9 [chloroplast]
   Genes: ATIshikawa_CG10200 and ATIshikawa_CG10250 and ATIshikawa_CG10790 and ATIshikawa_CG11170 and ATIshikawa_CG11190 and ATIshikawa_CG11460 and ATIshikawa_1G15610 and ATIshikawa_1G42930 and ATIshikawa_1G60460 and ATIshikawa_1G71010 and ATIshikawa_2G14360 and ATIshikawa_2G29790 and ATIshikawa_3G30240 and ATIshikawa_3G46160 and ATIshikawa_4G28850 and AtCg00070 and AtCg00080 and AtCg00220 and AtCg00300 and AtCg00550 and AtCg00560 and AtCg00570 and AtCg00690 and AtCg00700

927. photosystem II (PSII_h_EXP_337), EC 1.10.3.9
   2 H2O, water [chloroplast] + 4 H+, proton [chloroplast] + 4 Photon [chloroplast] + 2 Plastoquinone-9 [chloroplast] + 0.00586738 prot_G00210 [chloroplast] + 0.00847227 prot_G00221 [chloroplast] + 0.0043989 prot_G00256 [chloroplast] + 0.00851752 prot_G00338 [chloroplast] + 0.00354605 prot_G00504 [chloroplast] + 0.00411388 prot_G00621 [chloroplast] + 0.00334461 prot_G00713 [chloroplast] + 0.0106049 prot_G00799 [chloroplast] + 0.00721216 prot_G01132 [chloroplast] + 0.0263364 prot_G01553 [chloroplast] + 0.0033811 prot_G01571 [chloroplast] + 0.0118793 prot_G01573 [chloroplast] + 0.00330264 prot_G01630 [chloroplast] + 0.0112498 prot_G01666 [chloroplast] + 0.0170967 prot_G01700 [chloroplast] + 0.00150243 prot_P56781 [chloroplast] + 0.0025454 prot_P56782 [chloroplast] + 0.00239724 prot_P56790 [chloroplast] + 0.00163125 prot_P60129 [chloroplast] + 0.00139477 prot_P61839 [chloroplast] + 0.00161446 prot_P62095 [chloroplast] + 0.00152104 prot_P62100 [chloroplast] + 0.00138054 prot_P62109 [chloroplast] + 0.00172321 prot_P62113 [chloroplast] -> O2, oxygen [chloroplast] + 4 H+, proton [thylakoidLumen] + 2 Plastoquinol-9 [chloroplast]
   Genes: ATIshikawa_CG10200 and ATIshikawa_CG10250 and ATIshikawa_CG10790 and ATIshikawa_CG11170 and ATIshikawa_CG11180 and ATIshikawa_CG11470 and ATIshikawa_1G15610 and ATIshikawa_1G42930 and ATIshikawa_1G60460 and ATIshikawa_1G71010 and ATIshikawa_2G14360 and ATIshikawa_2G29790 and ATIshikawa_3G30240 and ATIshikawa_3G46160 and ATIshikawa_4G28850 and AtCg00070 and AtCg00080 and AtCg00220 and AtCg00300 and AtCg00550 and AtCg00560 and AtCg00570 and AtCg00690 and AtCg00700

928. photosystem II (PSII_h_EXP_338), EC 1.10.3.9
   2 H2O, water [chloroplast] + 4 H+, proton [chloroplast] + 4 Photon [chloroplast] + 2 Plastoquinone-9 [chloroplast] + 0.00586738 prot_G00210 [chloroplast] + 0.00847227 prot_G00221 [chloroplast] + 0.0043989 prot_G00256 [chloroplast] + 0.00851752 prot_G00338 [chloroplast] + 0.00354605 prot_G00504 [chloroplast] + 0.00411388 prot_G00621 [chloroplast] + 0.00334461 prot_G00713 [chloroplast] + 0.0106049 prot_G00799 [chloroplast] + 0.00721216 prot_G01132 [chloroplast] + 0.0170967 prot_G01548 [chloroplast] + 0.0033811 prot_G01571 [chloroplast] + 0.0118793 prot_G01573 [chloroplast] + 0.00330264 prot_G01630 [chloroplast] + 0.0112498 prot_G01666 [chloroplast] + 0.0254697 prot_G01707 [chloroplast] + 0.00150243 prot_P56781 [chloroplast] + 0.0025454 prot_P56782 [chloroplast] + 0.00239724 prot_P56790 [chloroplast] + 0.00163125 prot_P60129 [chloroplast] + 0.00139477 prot_P61839 [chloroplast] + 0.00161446 prot_P62095 [chloroplast] + 0.00152104 prot_P62100 [chloroplast] + 0.00138054 prot_P62109 [chloroplast] + 0.00172321 prot_P62113 [chloroplast] -> O2, oxygen [chloroplast] + 4 H+, proton [thylakoidLumen] + 2 Plastoquinol-9 [chloroplast]
   Genes: ATIshikawa_CG10200 and ATIshikawa_CG10250 and ATIshikawa_CG10510 and ATIshikawa_CG11170 and ATIshikawa_CG11460 and ATIshikawa_CG11470 and ATIshikawa_1G15610 and ATIshikawa_1G42930 and ATIshikawa_1G60460 and ATIshikawa_1G71010 and ATIshikawa_2G14360 and ATIshikawa_2G29790 and ATIshikawa_3G30240 and ATIshikawa_3G46160 and ATIshikawa_4G28850 and AtCg00070 and AtCg00080 and AtCg00220 and AtCg00300 and AtCg00550 and AtCg00560 and AtCg00570 and AtCg00690 and AtCg00700

929. photosystem II (PSII_h_EXP_339), EC 1.10.3.9
   2 H2O, water [chloroplast] + 4 H+, proton [chloroplast] + 4 Photon [chloroplast] + 2 Plastoquinone-9 [chloroplast] + 0.00586738 prot_G00210 [chloroplast] + 0.00847227 prot_G00221 [chloroplast] + 0.0043989 prot_G00256 [chloroplast] + 0.00851752 prot_G00338 [chloroplast] + 0.00354605 prot_G00504 [chloroplast] + 0.00411388 prot_G00621 [chloroplast] + 0.00334461 prot_G00713 [chloroplast] + 0.0106049 prot_G00799 [chloroplast] + 0.00721216 prot_G01132 [chloroplast] + 0.0170967 prot_G01548 [chloroplast] + 0.0033811 prot_G01571 [chloroplast] + 0.0118793 prot_G01573 [chloroplast] + 0.00330264 prot_G01630 [chloroplast] + 0.0254391 prot_G01638 [chloroplast] + 0.0112498 prot_G01666 [chloroplast] + 0.00150243 prot_P56781 [chloroplast] + 0.0025454 prot_P56782 [chloroplast] + 0.00239724 prot_P56790 [chloroplast] + 0.00163125 prot_P60129 [chloroplast] + 0.00139477 prot_P61839 [chloroplast] + 0.00161446 prot_P62095 [chloroplast] + 0.00152104 prot_P62100 [chloroplast] + 0.00138054 prot_P62109 [chloroplast] + 0.00172321 prot_P62113 [chloroplast] -> O2, oxygen [chloroplast] + 4 H+, proton [thylakoidLumen] + 2 Plastoquinol-9 [chloroplast]
   Genes: ATIshikawa_CG10200 and ATIshikawa_CG10250 and ATIshikawa_CG10440 and ATIshikawa_CG11170 and ATIshikawa_CG11460 and ATIshikawa_CG11470 and ATIshikawa_1G15610 and ATIshikawa_1G42930 and ATIshikawa_1G60460 and ATIshikawa_1G71010 and ATIshikawa_2G14360 and ATIshikawa_2G29790 and ATIshikawa_3G30240 and ATIshikawa_3G46160 and ATIshikawa_4G28850 and AtCg00070 and AtCg00080 and AtCg00220 and AtCg00300 and AtCg00550 and AtCg00560 and AtCg00570 and AtCg00690 and AtCg00700

930. photosystem II (PSII_h_EXP_34), EC 1.10.3.9
   2 H2O, water [chloroplast] + 4 H+, proton [chloroplast] + 4 Photon [chloroplast] + 2 Plastoquinone-9 [chloroplast] + 0.00586738 prot_G00210 [chloroplast] + 0.00847227 prot_G00221 [chloroplast] + 0.0043989 prot_G00256 [chloroplast] + 0.00851752 prot_G00338 [chloroplast] + 0.00354605 prot_G00504 [chloroplast] + 0.00411388 prot_G00621 [chloroplast] + 0.00334461 prot_G00713 [chloroplast] + 0.00721216 prot_G01132 [chloroplast] + 0.0106338 prot_G01526 [chloroplast] + 0.0033811 prot_G01571 [chloroplast] + 0.0118793 prot_G01573 [chloroplast] + 0.00330264 prot_G01630 [chloroplast] + 0.0254391 prot_G01638 [chloroplast] + 0.0170967 prot_G01661 [chloroplast] + 0.0112498 prot_G01666 [chloroplast] + 0.00150243 prot_P56781 [chloroplast] + 0.0025454 prot_P56782 [chloroplast] + 0.00239724 prot_P56790 [chloroplast] + 0.00163125 prot_P60129 [chloroplast] + 0.00139477 prot_P61839 [chloroplast] + 0.00161446 prot_P62095 [chloroplast] + 0.00152104 prot_P62100 [chloroplast] + 0.00138054 prot_P62109 [chloroplast] + 0.00172321 prot_P62113 [chloroplast] -> O2, oxygen [chloroplast] + 4 H+, proton [thylakoidLumen] + 2 Plastoquinol-9 [chloroplast]
   Genes: ATIshikawa_CG10200 and ATIshikawa_CG10250 and ATIshikawa_CG10440 and ATIshikawa_CG11170 and ATIshikawa_CG11340 and ATIshikawa_CG11470 and ATIshikawa_1G15610 and ATIshikawa_1G42930 and ATIshikawa_1G60460 and ATIshikawa_1G71010 and ATIshikawa_2G14360 and ATIshikawa_2G29790 and ATIshikawa_3G30240 and ATIshikawa_4G28850 and ATIshikawa_5G64990 and AtCg00070 and AtCg00080 and AtCg00220 and AtCg00300 and AtCg00550 and AtCg00560 and AtCg00570 and AtCg00690 and AtCg00700

931. photosystem II (PSII_h_EXP_340), EC 1.10.3.9
   2 H2O, water [chloroplast] + 4 H+, proton [chloroplast] + 4 Photon [chloroplast] + 2 Plastoquinone-9 [chloroplast] + 0.00586738 prot_G00210 [chloroplast] + 0.00847227 prot_G00221 [chloroplast] + 0.0043989 prot_G00256 [chloroplast] + 0.00851752 prot_G00338 [chloroplast] + 0.00354605 prot_G00504 [chloroplast] + 0.00411388 prot_G00621 [chloroplast] + 0.00334461 prot_G00713 [chloroplast] + 0.0106049 prot_G00799 [chloroplast] + 0.00721216 prot_G01132 [chloroplast] + 0.0263364 prot_G01553 [chloroplast] + 0.00330264 prot_G01630 [chloroplast] + 0.0170967 prot_G01661 [chloroplast] + 0.0112498 prot_G01666 [chloroplast] + 0.0118793 prot_G01703 [chloroplast] + 0.0033811 prot_G01706 [chloroplast] + 0.00150243 prot_P56781 [chloroplast] + 0.0025454 prot_P56782 [chloroplast] + 0.00239724 prot_P56790 [chloroplast] + 0.00163125 prot_P60129 [chloroplast] + 0.00139477 prot_P61839 [chloroplast] + 0.00161446 prot_P62095 [chloroplast] + 0.00152104 prot_P62100 [chloroplast] + 0.00138054 prot_P62109 [chloroplast] + 0.00172321 prot_P62113 [chloroplast] -> O2, oxygen [chloroplast] + 4 H+, proton [thylakoidLumen] + 2 Plastoquinol-9 [chloroplast]
   Genes: ATIshikawa_CG10140 and ATIshikawa_CG10200 and ATIshikawa_CG10790 and ATIshikawa_CG11170 and ATIshikawa_CG11340 and ATIshikawa_CG11350 and ATIshikawa_1G15610 and ATIshikawa_1G42930 and ATIshikawa_1G60460 and ATIshikawa_1G71010 and ATIshikawa_2G14360 and ATIshikawa_2G29790 and ATIshikawa_3G30240 and ATIshikawa_3G46160 and ATIshikawa_4G28850 and AtCg00070 and AtCg00080 and AtCg00220 and AtCg00300 and AtCg00550 and AtCg00560 and AtCg00570 and AtCg00690 and AtCg00700

932. photosystem II (PSII_h_EXP_341), EC 1.10.3.9
   2 H2O, water [chloroplast] + 4 H+, proton [chloroplast] + 4 Photon [chloroplast] + 2 Plastoquinone-9 [chloroplast] + 0.00586738 prot_G00210 [chloroplast] + 0.00847227 prot_G00221 [chloroplast] + 0.0043989 prot_G00256 [chloroplast] + 0.00851752 prot_G00338 [chloroplast] + 0.00354605 prot_G00504 [chloroplast] + 0.00411388 prot_G00621 [chloroplast] + 0.00334461 prot_G00713 [chloroplast] + 0.0106049 prot_G00799 [chloroplast] + 0.00721216 prot_G01132 [chloroplast] + 0.0170967 prot_G01548 [chloroplast] + 0.0263364 prot_G01553 [chloroplast] + 0.0118793 prot_G01577 [chloroplast] + 0.00330264 prot_G01630 [chloroplast] + 0.0112498 prot_G01666 [chloroplast] + 0.0033811 prot_G01706 [chloroplast] + 0.00150243 prot_P56781 [chloroplast] + 0.0025454 prot_P56782 [chloroplast] + 0.00239724 prot_P56790 [chloroplast] + 0.00163125 prot_P60129 [chloroplast] + 0.00139477 prot_P61839 [chloroplast] + 0.00161446 prot_P62095 [chloroplast] + 0.00152104 prot_P62100 [chloroplast] + 0.00138054 prot_P62109 [chloroplast] + 0.00172321 prot_P62113 [chloroplast] -> O2, oxygen [chloroplast] + 4 H+, proton [thylakoidLumen] + 2 Plastoquinol-9 [chloroplast]
   Genes: ATIshikawa_CG10010 and ATIshikawa_CG10200 and ATIshikawa_CG10790 and ATIshikawa_CG11170 and ATIshikawa_CG11350 and ATIshikawa_CG11460 and ATIshikawa_1G15610 and ATIshikawa_1G42930 and ATIshikawa_1G60460 and ATIshikawa_1G71010 and ATIshikawa_2G14360 and ATIshikawa_2G29790 and ATIshikawa_3G30240 and ATIshikawa_3G46160 and ATIshikawa_4G28850 and AtCg00070 and AtCg00080 and AtCg00220 and AtCg00300 and AtCg00550 and AtCg00560 and AtCg00570 and AtCg00690 and AtCg00700

933. photosystem II (PSII_h_EXP_342), EC 1.10.3.9
   2 H2O, water [chloroplast] + 4 H+, proton [chloroplast] + 4 Photon [chloroplast] + 2 Plastoquinone-9 [chloroplast] + 0.00586738 prot_G00210 [chloroplast] + 0.00847227 prot_G00221 [chloroplast] + 0.0043989 prot_G00256 [chloroplast] + 0.00851752 prot_G00338 [chloroplast] + 0.00354605 prot_G00504 [chloroplast] + 0.00411388 prot_G00621 [chloroplast] + 0.00334461 prot_G00713 [chloroplast] + 0.0106049 prot_G00799 [chloroplast] + 0.00721216 prot_G01132 [chloroplast] + 0.0263364 prot_G01553 [chloroplast] + 0.0033811 prot_G01571 [chloroplast] + 0.0118793 prot_G01577 [chloroplast] + 0.00330264 prot_G01630 [chloroplast] + 0.0170967 prot_G01661 [chloroplast] + 0.0112498 prot_G01666 [chloroplast] + 0.00150243 prot_P56781 [chloroplast] + 0.0025454 prot_P56782 [chloroplast] + 0.00239724 prot_P56790 [chloroplast] + 0.00163125 prot_P60129 [chloroplast] + 0.00139477 prot_P61839 [chloroplast] + 0.00161446 prot_P62095 [chloroplast] + 0.00152104 prot_P62100 [chloroplast] + 0.00138054 prot_P62109 [chloroplast] + 0.00172321 prot_P62113 [chloroplast] -> O2, oxygen [chloroplast] + 4 H+, proton [thylakoidLumen] + 2 Plastoquinol-9 [chloroplast]
   Genes: ATIshikawa_CG10010 and ATIshikawa_CG10200 and ATIshikawa_CG10790 and ATIshikawa_CG11170 and ATIshikawa_CG11340 and ATIshikawa_CG11470 and ATIshikawa_1G15610 and ATIshikawa_1G42930 and ATIshikawa_1G60460 and ATIshikawa_1G71010 and ATIshikawa_2G14360 and ATIshikawa_2G29790 and ATIshikawa_3G30240 and ATIshikawa_3G46160 and ATIshikawa_4G28850 and AtCg00070 and AtCg00080 and AtCg00220 and AtCg00300 and AtCg00550 and AtCg00560 and AtCg00570 and AtCg00690 and AtCg00700

934. photosystem II (PSII_h_EXP_343), EC 1.10.3.9
   2 H2O, water [chloroplast] + 4 H+, proton [chloroplast] + 4 Photon [chloroplast] + 2 Plastoquinone-9 [chloroplast] + 0.00586738 prot_G00210 [chloroplast] + 0.00847227 prot_G00221 [chloroplast] + 0.0043989 prot_G00256 [chloroplast] + 0.00851752 prot_G00338 [chloroplast] + 0.00354605 prot_G00504 [chloroplast] + 0.00411388 prot_G00621 [chloroplast] + 0.00334461 prot_G00713 [chloroplast] + 0.0106049 prot_G00799 [chloroplast] + 0.00721216 prot_G01132 [chloroplast] + 0.0170967 prot_G01548 [chloroplast] + 0.00330264 prot_G01630 [chloroplast] + 0.0254697 prot_G01643 [chloroplast] + 0.0112498 prot_G01666 [chloroplast] + 0.0118793 prot_G01703 [chloroplast] + 0.0033811 prot_G01706 [chloroplast] + 0.00150243 prot_P56781 [chloroplast] + 0.0025454 prot_P56782 [chloroplast] + 0.00239724 prot_P56790 [chloroplast] + 0.00163125 prot_P60129 [chloroplast] + 0.00139477 prot_P61839 [chloroplast] + 0.00161446 prot_P62095 [chloroplast] + 0.00152104 prot_P62100 [chloroplast] + 0.00138054 prot_P62109 [chloroplast] + 0.00172321 prot_P62113 [chloroplast] -> O2, oxygen [chloroplast] + 4 H+, proton [thylakoidLumen] + 2 Plastoquinol-9 [chloroplast]
   Genes: ATIshikawa_CG10140 and ATIshikawa_CG10200 and ATIshikawa_CG10640 and ATIshikawa_CG11170 and ATIshikawa_CG11350 and ATIshikawa_CG11460 and ATIshikawa_1G15610 and ATIshikawa_1G42930 and ATIshikawa_1G60460 and ATIshikawa_1G71010 and ATIshikawa_2G14360 and ATIshikawa_2G29790 and ATIshikawa_3G30240 and ATIshikawa_3G46160 and ATIshikawa_4G28850 and AtCg00070 and AtCg00080 and AtCg00220 and AtCg00300 and AtCg00550 and AtCg00560 and AtCg00570 and AtCg00690 and AtCg00700

935. photosystem II (PSII_h_EXP_344), EC 1.10.3.9
   2 H2O, water [chloroplast] + 4 H+, proton [chloroplast] + 4 Photon [chloroplast] + 2 Plastoquinone-9 [chloroplast] + 0.00586738 prot_G00210 [chloroplast] + 0.00847227 prot_G00221 [chloroplast] + 0.0043989 prot_G00256 [chloroplast] + 0.00851752 prot_G00338 [chloroplast] + 0.00354605 prot_G00504 [chloroplast] + 0.00411388 prot_G00621 [chloroplast] + 0.00334461 prot_G00713 [chloroplast] + 0.0106049 prot_G00799 [chloroplast] + 0.00721216 prot_G01132 [chloroplast] + 0.0033811 prot_G01571 [chloroplast] + 0.00330264 prot_G01630 [chloroplast] + 0.0254697 prot_G01643 [chloroplast] + 0.0170967 prot_G01661 [chloroplast] + 0.0112498 prot_G01666 [chloroplast] + 0.0118793 prot_G01703 [chloroplast] + 0.00150243 prot_P56781 [chloroplast] + 0.0025454 prot_P56782 [chloroplast] + 0.00239724 prot_P56790 [chloroplast] + 0.00163125 prot_P60129 [chloroplast] + 0.00139477 prot_P61839 [chloroplast] + 0.00161446 prot_P62095 [chloroplast] + 0.00152104 prot_P62100 [chloroplast] + 0.00138054 prot_P62109 [chloroplast] + 0.00172321 prot_P62113 [chloroplast] -> O2, oxygen [chloroplast] + 4 H+, proton [thylakoidLumen] + 2 Plastoquinol-9 [chloroplast]
   Genes: ATIshikawa_CG10140 and ATIshikawa_CG10200 and ATIshikawa_CG10640 and ATIshikawa_CG11170 and ATIshikawa_CG11340 and ATIshikawa_CG11470 and ATIshikawa_1G15610 and ATIshikawa_1G42930 and ATIshikawa_1G60460 and ATIshikawa_1G71010 and ATIshikawa_2G14360 and ATIshikawa_2G29790 and ATIshikawa_3G30240 and ATIshikawa_3G46160 and ATIshikawa_4G28850 and AtCg00070 and AtCg00080 and AtCg00220 and AtCg00300 and AtCg00550 and AtCg00560 and AtCg00570 and AtCg00690 and AtCg00700

936. photosystem II (PSII_h_EXP_345), EC 1.10.3.9
   2 H2O, water [chloroplast] + 4 H+, proton [chloroplast] + 4 Photon [chloroplast] + 2 Plastoquinone-9 [chloroplast] + 0.00586738 prot_G00210 [chloroplast] + 0.00847227 prot_G00221 [chloroplast] + 0.0043989 prot_G00256 [chloroplast] + 0.00851752 prot_G00338 [chloroplast] + 0.00354605 prot_G00504 [chloroplast] + 0.00411388 prot_G00621 [chloroplast] + 0.00334461 prot_G00713 [chloroplast] + 0.0106049 prot_G00799 [chloroplast] + 0.00721216 prot_G01132 [chloroplast] + 0.0118793 prot_G01573 [chloroplast] + 0.00330264 prot_G01630 [chloroplast] + 0.0254697 prot_G01643 [chloroplast] + 0.0170967 prot_G01661 [chloroplast] + 0.0112498 prot_G01666 [chloroplast] + 0.0033811 prot_G01706 [chloroplast] + 0.00150243 prot_P56781 [chloroplast] + 0.0025454 prot_P56782 [chloroplast] + 0.00239724 prot_P56790 [chloroplast] + 0.00163125 prot_P60129 [chloroplast] + 0.00139477 prot_P61839 [chloroplast] + 0.00161446 prot_P62095 [chloroplast] + 0.00152104 prot_P62100 [chloroplast] + 0.00138054 prot_P62109 [chloroplast] + 0.00172321 prot_P62113 [chloroplast] -> O2, oxygen [chloroplast] + 4 H+, proton [thylakoidLumen] + 2 Plastoquinol-9 [chloroplast]
   Genes: ATIshikawa_CG10200 and ATIshikawa_CG10250 and ATIshikawa_CG10640 and ATIshikawa_CG11170 and ATIshikawa_CG11340 and ATIshikawa_CG11350 and ATIshikawa_1G15610 and ATIshikawa_1G42930 and ATIshikawa_1G60460 and ATIshikawa_1G71010 and ATIshikawa_2G14360 and ATIshikawa_2G29790 and ATIshikawa_3G30240 and ATIshikawa_3G46160 and ATIshikawa_4G28850 and AtCg00070 and AtCg00080 and AtCg00220 and AtCg00300 and AtCg00550 and AtCg00560 and AtCg00570 and AtCg00690 and AtCg00700

937. photosystem II (PSII_h_EXP_346), EC 1.10.3.9
   2 H2O, water [chloroplast] + 4 H+, proton [chloroplast] + 4 Photon [chloroplast] + 2 Plastoquinone-9 [chloroplast] + 0.00586738 prot_G00210 [chloroplast] + 0.00847227 prot_G00221 [chloroplast] + 0.0043989 prot_G00256 [chloroplast] + 0.00851752 prot_G00338 [chloroplast] + 0.00354605 prot_G00504 [chloroplast] + 0.00411388 prot_G00621 [chloroplast] + 0.00334461 prot_G00713 [chloroplast] + 0.0106049 prot_G00799 [chloroplast] + 0.00721216 prot_G01132 [chloroplast] + 0.0170967 prot_G01548 [chloroplast] + 0.0263364 prot_G01553 [chloroplast] + 0.0033811 prot_G01624 [chloroplast] + 0.00330264 prot_G01630 [chloroplast] + 0.0112498 prot_G01666 [chloroplast] + 0.0118793 prot_G01703 [chloroplast] + 0.00150243 prot_P56781 [chloroplast] + 0.0025454 prot_P56782 [chloroplast] + 0.00239724 prot_P56790 [chloroplast] + 0.00163125 prot_P60129 [chloroplast] + 0.00139477 prot_P61839 [chloroplast] + 0.00161446 prot_P62095 [chloroplast] + 0.00152104 prot_P62100 [chloroplast] + 0.00138054 prot_P62109 [chloroplast] + 0.00172321 prot_P62113 [chloroplast] -> O2, oxygen [chloroplast] + 4 H+, proton [thylakoidLumen] + 2 Plastoquinol-9 [chloroplast]
   Genes: ATIshikawa_CG10140 and ATIshikawa_CG10200 and ATIshikawa_CG10790 and ATIshikawa_CG11170 and ATIshikawa_CG11190 and ATIshikawa_CG11460 and ATIshikawa_1G15610 and ATIshikawa_1G42930 and ATIshikawa_1G60460 and ATIshikawa_1G71010 and ATIshikawa_2G14360 and ATIshikawa_2G29790 and ATIshikawa_3G30240 and ATIshikawa_3G46160 and ATIshikawa_4G28850 and AtCg00070 and AtCg00080 and AtCg00220 and AtCg00300 and AtCg00550 and AtCg00560 and AtCg00570 and AtCg00690 and AtCg00700

938. photosystem II (PSII_h_EXP_347), EC 1.10.3.9
   2 H2O, water [chloroplast] + 4 H+, proton [chloroplast] + 4 Photon [chloroplast] + 2 Plastoquinone-9 [chloroplast] + 0.00586738 prot_G00210 [chloroplast] + 0.00847227 prot_G00221 [chloroplast] + 0.0043989 prot_G00256 [chloroplast] + 0.00851752 prot_G00338 [chloroplast] + 0.00354605 prot_G00504 [chloroplast] + 0.00411388 prot_G00621 [chloroplast] + 0.00334461 prot_G00713 [chloroplast] + 0.0106049 prot_G00799 [chloroplast] + 0.00721216 prot_G01132 [chloroplast] + 0.0263364 prot_G01553 [chloroplast] + 0.0033811 prot_G01571 [chloroplast] + 0.00330264 prot_G01630 [chloroplast] + 0.0112498 prot_G01666 [chloroplast] + 0.0170967 prot_G01700 [chloroplast] + 0.0118793 prot_G01703 [chloroplast] + 0.00150243 prot_P56781 [chloroplast] + 0.0025454 prot_P56782 [chloroplast] + 0.00239724 prot_P56790 [chloroplast] + 0.00163125 prot_P60129 [chloroplast] + 0.00139477 prot_P61839 [chloroplast] + 0.00161446 prot_P62095 [chloroplast] + 0.00152104 prot_P62100 [chloroplast] + 0.00138054 prot_P62109 [chloroplast] + 0.00172321 prot_P62113 [chloroplast] -> O2, oxygen [chloroplast] + 4 H+, proton [thylakoidLumen] + 2 Plastoquinol-9 [chloroplast]
   Genes: ATIshikawa_CG10140 and ATIshikawa_CG10200 and ATIshikawa_CG10790 and ATIshikawa_CG11170 and ATIshikawa_CG11180 and ATIshikawa_CG11470 and ATIshikawa_1G15610 and ATIshikawa_1G42930 and ATIshikawa_1G60460 and ATIshikawa_1G71010 and ATIshikawa_2G14360 and ATIshikawa_2G29790 and ATIshikawa_3G30240 and ATIshikawa_3G46160 and ATIshikawa_4G28850 and AtCg00070 and AtCg00080 and AtCg00220 and AtCg00300 and AtCg00550 and AtCg00560 and AtCg00570 and AtCg00690 and AtCg00700

939. photosystem II (PSII_h_EXP_348), EC 1.10.3.9
   2 H2O, water [chloroplast] + 4 H+, proton [chloroplast] + 4 Photon [chloroplast] + 2 Plastoquinone-9 [chloroplast] + 0.00586738 prot_G00210 [chloroplast] + 0.00847227 prot_G00221 [chloroplast] + 0.0043989 prot_G00256 [chloroplast] + 0.00851752 prot_G00338 [chloroplast] + 0.00354605 prot_G00504 [chloroplast] + 0.00411388 prot_G00621 [chloroplast] + 0.00334461 prot_G00713 [chloroplast] + 0.0106049 prot_G00799 [chloroplast] + 0.00721216 prot_G01132 [chloroplast] + 0.0170967 prot_G01548 [chloroplast] + 0.0033811 prot_G01571 [chloroplast] + 0.00330264 prot_G01630 [chloroplast] + 0.0112498 prot_G01666 [chloroplast] + 0.0118793 prot_G01703 [chloroplast] + 0.0254697 prot_G01707 [chloroplast] + 0.00150243 prot_P56781 [chloroplast] + 0.0025454 prot_P56782 [chloroplast] + 0.00239724 prot_P56790 [chloroplast] + 0.00163125 prot_P60129 [chloroplast] + 0.00139477 prot_P61839 [chloroplast] + 0.00161446 prot_P62095 [chloroplast] + 0.00152104 prot_P62100 [chloroplast] + 0.00138054 prot_P62109 [chloroplast] + 0.00172321 prot_P62113 [chloroplast] -> O2, oxygen [chloroplast] + 4 H+, proton [thylakoidLumen] + 2 Plastoquinol-9 [chloroplast]
   Genes: ATIshikawa_CG10140 and ATIshikawa_CG10200 and ATIshikawa_CG10510 and ATIshikawa_CG11170 and ATIshikawa_CG11460 and ATIshikawa_CG11470 and ATIshikawa_1G15610 and ATIshikawa_1G42930 and ATIshikawa_1G60460 and ATIshikawa_1G71010 and ATIshikawa_2G14360 and ATIshikawa_2G29790 and ATIshikawa_3G30240 and ATIshikawa_3G46160 and ATIshikawa_4G28850 and AtCg00070 and AtCg00080 and AtCg00220 and AtCg00300 and AtCg00550 and AtCg00560 and AtCg00570 and AtCg00690 and AtCg00700

940. photosystem II (PSII_h_EXP_349), EC 1.10.3.9
   2 H2O, water [chloroplast] + 4 H+, proton [chloroplast] + 4 Photon [chloroplast] + 2 Plastoquinone-9 [chloroplast] + 0.00586738 prot_G00210 [chloroplast] + 0.00847227 prot_G00221 [chloroplast] + 0.0043989 prot_G00256 [chloroplast] + 0.00851752 prot_G00338 [chloroplast] + 0.00354605 prot_G00504 [chloroplast] + 0.00411388 prot_G00621 [chloroplast] + 0.00334461 prot_G00713 [chloroplast] + 0.0106049 prot_G00799 [chloroplast] + 0.00721216 prot_G01132 [chloroplast] + 0.0170967 prot_G01548 [chloroplast] + 0.0033811 prot_G01571 [chloroplast] + 0.0118793 prot_G01577 [chloroplast] + 0.00330264 prot_G01630 [chloroplast] + 0.0254697 prot_G01643 [chloroplast] + 0.0112498 prot_G01666 [chloroplast] + 0.00150243 prot_P56781 [chloroplast] + 0.0025454 prot_P56782 [chloroplast] + 0.00239724 prot_P56790 [chloroplast] + 0.00163125 prot_P60129 [chloroplast] + 0.00139477 prot_P61839 [chloroplast] + 0.00161446 prot_P62095 [chloroplast] + 0.00152104 prot_P62100 [chloroplast] + 0.00138054 prot_P62109 [chloroplast] + 0.00172321 prot_P62113 [chloroplast] -> O2, oxygen [chloroplast] + 4 H+, proton [thylakoidLumen] + 2 Plastoquinol-9 [chloroplast]
   Genes: ATIshikawa_CG10010 and ATIshikawa_CG10200 and ATIshikawa_CG10640 and ATIshikawa_CG11170 and ATIshikawa_CG11460 and ATIshikawa_CG11470 and ATIshikawa_1G15610 and ATIshikawa_1G42930 and ATIshikawa_1G60460 and ATIshikawa_1G71010 and ATIshikawa_2G14360 and ATIshikawa_2G29790 and ATIshikawa_3G30240 and ATIshikawa_3G46160 and ATIshikawa_4G28850 and AtCg00070 and AtCg00080 and AtCg00220 and AtCg00300 and AtCg00550 and AtCg00560 and AtCg00570 and AtCg00690 and AtCg00700

941. photosystem II (PSII_h_EXP_35), EC 1.10.3.9
   2 H2O, water [chloroplast] + 4 H+, proton [chloroplast] + 4 Photon [chloroplast] + 2 Plastoquinone-9 [chloroplast] + 0.00586738 prot_G00210 [chloroplast] + 0.00847227 prot_G00221 [chloroplast] + 0.0043989 prot_G00256 [chloroplast] + 0.00851752 prot_G00338 [chloroplast] + 0.00354605 prot_G00504 [chloroplast] + 0.00411388 prot_G00621 [chloroplast] + 0.00334461 prot_G00713 [chloroplast] + 0.00721216 prot_G01132 [chloroplast] + 0.0106338 prot_G01526 [chloroplast] + 0.0263364 prot_G01553 [chloroplast] + 0.0118793 prot_G01577 [chloroplast] + 0.00330264 prot_G01630 [chloroplast] + 0.0170967 prot_G01661 [chloroplast] + 0.0112498 prot_G01666 [chloroplast] + 0.0033811 prot_G01706 [chloroplast] + 0.00150243 prot_P56781 [chloroplast] + 0.0025454 prot_P56782 [chloroplast] + 0.00239724 prot_P56790 [chloroplast] + 0.00163125 prot_P60129 [chloroplast] + 0.00139477 prot_P61839 [chloroplast] + 0.00161446 prot_P62095 [chloroplast] + 0.00152104 prot_P62100 [chloroplast] + 0.00138054 prot_P62109 [chloroplast] + 0.00172321 prot_P62113 [chloroplast] -> O2, oxygen [chloroplast] + 4 H+, proton [thylakoidLumen] + 2 Plastoquinol-9 [chloroplast]
   Genes: ATIshikawa_CG10010 and ATIshikawa_CG10200 and ATIshikawa_CG10790 and ATIshikawa_CG11170 and ATIshikawa_CG11340 and ATIshikawa_CG11350 and ATIshikawa_1G15610 and ATIshikawa_1G42930 and ATIshikawa_1G60460 and ATIshikawa_1G71010 and ATIshikawa_2G14360 and ATIshikawa_2G29790 and ATIshikawa_3G30240 and ATIshikawa_4G28850 and ATIshikawa_5G64990 and AtCg00070 and AtCg00080 and AtCg00220 and AtCg00300 and AtCg00550 and AtCg00560 and AtCg00570 and AtCg00690 and AtCg00700

942. photosystem II (PSII_h_EXP_350), EC 1.10.3.9
   2 H2O, water [chloroplast] + 4 H+, proton [chloroplast] + 4 Photon [chloroplast] + 2 Plastoquinone-9 [chloroplast] + 0.00586738 prot_G00210 [chloroplast] + 0.00847227 prot_G00221 [chloroplast] + 0.0043989 prot_G00256 [chloroplast] + 0.00851752 prot_G00338 [chloroplast] + 0.00354605 prot_G00504 [chloroplast] + 0.00411388 prot_G00621 [chloroplast] + 0.00334461 prot_G00713 [chloroplast] + 0.0106049 prot_G00799 [chloroplast] + 0.00721216 prot_G01132 [chloroplast] + 0.0263364 prot_G01553 [chloroplast] + 0.0118793 prot_G01573 [chloroplast] + 0.0033811 prot_G01624 [chloroplast] + 0.00330264 prot_G01630 [chloroplast] + 0.0170967 prot_G01661 [chloroplast] + 0.0112498 prot_G01666 [chloroplast] + 0.00150243 prot_P56781 [chloroplast] + 0.0025454 prot_P56782 [chloroplast] + 0.00239724 prot_P56790 [chloroplast] + 0.00163125 prot_P60129 [chloroplast] + 0.00139477 prot_P61839 [chloroplast] + 0.00161446 prot_P62095 [chloroplast] + 0.00152104 prot_P62100 [chloroplast] + 0.00138054 prot_P62109 [chloroplast] + 0.00172321 prot_P62113 [chloroplast] -> O2, oxygen [chloroplast] + 4 H+, proton [thylakoidLumen] + 2 Plastoquinol-9 [chloroplast]
   Genes: ATIshikawa_CG10200 and ATIshikawa_CG10250 and ATIshikawa_CG10790 and ATIshikawa_CG11170 and ATIshikawa_CG11190 and ATIshikawa_CG11340 and ATIshikawa_1G15610 and ATIshikawa_1G42930 and ATIshikawa_1G60460 and ATIshikawa_1G71010 and ATIshikawa_2G14360 and ATIshikawa_2G29790 and ATIshikawa_3G30240 and ATIshikawa_3G46160 and ATIshikawa_4G28850 and AtCg00070 and AtCg00080 and AtCg00220 and AtCg00300 and AtCg00550 and AtCg00560 and AtCg00570 and AtCg00690 and AtCg00700

943. photosystem II (PSII_h_EXP_351), EC 1.10.3.9
   2 H2O, water [chloroplast] + 4 H+, proton [chloroplast] + 4 Photon [chloroplast] + 2 Plastoquinone-9 [chloroplast] + 0.00586738 prot_G00210 [chloroplast] + 0.00847227 prot_G00221 [chloroplast] + 0.0043989 prot_G00256 [chloroplast] + 0.00851752 prot_G00338 [chloroplast] + 0.00354605 prot_G00504 [chloroplast] + 0.00411388 prot_G00621 [chloroplast] + 0.00334461 prot_G00713 [chloroplast] + 0.0106049 prot_G00799 [chloroplast] + 0.00721216 prot_G01132 [chloroplast] + 0.0263364 prot_G01553 [chloroplast] + 0.0118793 prot_G01573 [chloroplast] + 0.00330264 prot_G01630 [chloroplast] + 0.0112498 prot_G01666 [chloroplast] + 0.0170967 prot_G01700 [chloroplast] + 0.0033811 prot_G01706 [chloroplast] + 0.00150243 prot_P56781 [chloroplast] + 0.0025454 prot_P56782 [chloroplast] + 0.00239724 prot_P56790 [chloroplast] + 0.00163125 prot_P60129 [chloroplast] + 0.00139477 prot_P61839 [chloroplast] + 0.00161446 prot_P62095 [chloroplast] + 0.00152104 prot_P62100 [chloroplast] + 0.00138054 prot_P62109 [chloroplast] + 0.00172321 prot_P62113 [chloroplast] -> O2, oxygen [chloroplast] + 4 H+, proton [thylakoidLumen] + 2 Plastoquinol-9 [chloroplast]
   Genes: ATIshikawa_CG10200 and ATIshikawa_CG10250 and ATIshikawa_CG10790 and ATIshikawa_CG11170 and ATIshikawa_CG11180 and ATIshikawa_CG11350 and ATIshikawa_1G15610 and ATIshikawa_1G42930 and ATIshikawa_1G60460 and ATIshikawa_1G71010 and ATIshikawa_2G14360 and ATIshikawa_2G29790 and ATIshikawa_3G30240 and ATIshikawa_3G46160 and ATIshikawa_4G28850 and AtCg00070 and AtCg00080 and AtCg00220 and AtCg00300 and AtCg00550 and AtCg00560 and AtCg00570 and AtCg00690 and AtCg00700

944. photosystem II (PSII_h_EXP_352), EC 1.10.3.9
   2 H2O, water [chloroplast] + 4 H+, proton [chloroplast] + 4 Photon [chloroplast] + 2 Plastoquinone-9 [chloroplast] + 0.00586738 prot_G00210 [chloroplast] + 0.00847227 prot_G00221 [chloroplast] + 0.0043989 prot_G00256 [chloroplast] + 0.00851752 prot_G00338 [chloroplast] + 0.00354605 prot_G00504 [chloroplast] + 0.00411388 prot_G00621 [chloroplast] + 0.00334461 prot_G00713 [chloroplast] + 0.0106049 prot_G00799 [chloroplast] + 0.00721216 prot_G01132 [chloroplast] + 0.0170967 prot_G01548 [chloroplast] + 0.0118793 prot_G01573 [chloroplast] + 0.00330264 prot_G01630 [chloroplast] + 0.0112498 prot_G01666 [chloroplast] + 0.0033811 prot_G01706 [chloroplast] + 0.0254697 prot_G01707 [chloroplast] + 0.00150243 prot_P56781 [chloroplast] + 0.0025454 prot_P56782 [chloroplast] + 0.00239724 prot_P56790 [chloroplast] + 0.00163125 prot_P60129 [chloroplast] + 0.00139477 prot_P61839 [chloroplast] + 0.00161446 prot_P62095 [chloroplast] + 0.00152104 prot_P62100 [chloroplast] + 0.00138054 prot_P62109 [chloroplast] + 0.00172321 prot_P62113 [chloroplast] -> O2, oxygen [chloroplast] + 4 H+, proton [thylakoidLumen] + 2 Plastoquinol-9 [chloroplast]
   Genes: ATIshikawa_CG10200 and ATIshikawa_CG10250 and ATIshikawa_CG10510 and ATIshikawa_CG11170 and ATIshikawa_CG11350 and ATIshikawa_CG11460 and ATIshikawa_1G15610 and ATIshikawa_1G42930 and ATIshikawa_1G60460 and ATIshikawa_1G71010 and ATIshikawa_2G14360 and ATIshikawa_2G29790 and ATIshikawa_3G30240 and ATIshikawa_3G46160 and ATIshikawa_4G28850 and AtCg00070 and AtCg00080 and AtCg00220 and AtCg00300 and AtCg00550 and AtCg00560 and AtCg00570 and AtCg00690 and AtCg00700

945. photosystem II (PSII_h_EXP_353), EC 1.10.3.9
   2 H2O, water [chloroplast] + 4 H+, proton [chloroplast] + 4 Photon [chloroplast] + 2 Plastoquinone-9 [chloroplast] + 0.00586738 prot_G00210 [chloroplast] + 0.00847227 prot_G00221 [chloroplast] + 0.0043989 prot_G00256 [chloroplast] + 0.00851752 prot_G00338 [chloroplast] + 0.00354605 prot_G00504 [chloroplast] + 0.00411388 prot_G00621 [chloroplast] + 0.00334461 prot_G00713 [chloroplast] + 0.0106049 prot_G00799 [chloroplast] + 0.00721216 prot_G01132 [chloroplast] + 0.0033811 prot_G01571 [chloroplast] + 0.0118793 prot_G01573 [chloroplast] + 0.00330264 prot_G01630 [chloroplast] + 0.0170967 prot_G01661 [chloroplast] + 0.0112498 prot_G01666 [chloroplast] + 0.0254697 prot_G01707 [chloroplast] + 0.00150243 prot_P56781 [chloroplast] + 0.0025454 prot_P56782 [chloroplast] + 0.00239724 prot_P56790 [chloroplast] + 0.00163125 prot_P60129 [chloroplast] + 0.00139477 prot_P61839 [chloroplast] + 0.00161446 prot_P62095 [chloroplast] + 0.00152104 prot_P62100 [chloroplast] + 0.00138054 prot_P62109 [chloroplast] + 0.00172321 prot_P62113 [chloroplast] -> O2, oxygen [chloroplast] + 4 H+, proton [thylakoidLumen] + 2 Plastoquinol-9 [chloroplast]
   Genes: ATIshikawa_CG10200 and ATIshikawa_CG10250 and ATIshikawa_CG10510 and ATIshikawa_CG11170 and ATIshikawa_CG11340 and ATIshikawa_CG11470 and ATIshikawa_1G15610 and ATIshikawa_1G42930 and ATIshikawa_1G60460 and ATIshikawa_1G71010 and ATIshikawa_2G14360 and ATIshikawa_2G29790 and ATIshikawa_3G30240 and ATIshikawa_3G46160 and ATIshikawa_4G28850 and AtCg00070 and AtCg00080 and AtCg00220 and AtCg00300 and AtCg00550 and AtCg00560 and AtCg00570 and AtCg00690 and AtCg00700

946. photosystem II (PSII_h_EXP_354), EC 1.10.3.9
   2 H2O, water [chloroplast] + 4 H+, proton [chloroplast] + 4 Photon [chloroplast] + 2 Plastoquinone-9 [chloroplast] + 0.00586738 prot_G00210 [chloroplast] + 0.00847227 prot_G00221 [chloroplast] + 0.0043989 prot_G00256 [chloroplast] + 0.00851752 prot_G00338 [chloroplast] + 0.00354605 prot_G00504 [chloroplast] + 0.00411388 prot_G00621 [chloroplast] + 0.00334461 prot_G00713 [chloroplast] + 0.0106049 prot_G00799 [chloroplast] + 0.00721216 prot_G01132 [chloroplast] + 0.0170967 prot_G01548 [chloroplast] + 0.0118793 prot_G01573 [chloroplast] + 0.0033811 prot_G01624 [chloroplast] + 0.00330264 prot_G01630 [chloroplast] + 0.0254697 prot_G01643 [chloroplast] + 0.0112498 prot_G01666 [chloroplast] + 0.00150243 prot_P56781 [chloroplast] + 0.0025454 prot_P56782 [chloroplast] + 0.00239724 prot_P56790 [chloroplast] + 0.00163125 prot_P60129 [chloroplast] + 0.00139477 prot_P61839 [chloroplast] + 0.00161446 prot_P62095 [chloroplast] + 0.00152104 prot_P62100 [chloroplast] + 0.00138054 prot_P62109 [chloroplast] + 0.00172321 prot_P62113 [chloroplast] -> O2, oxygen [chloroplast] + 4 H+, proton [thylakoidLumen] + 2 Plastoquinol-9 [chloroplast]
   Genes: ATIshikawa_CG10200 and ATIshikawa_CG10250 and ATIshikawa_CG10640 and ATIshikawa_CG11170 and ATIshikawa_CG11190 and ATIshikawa_CG11460 and ATIshikawa_1G15610 and ATIshikawa_1G42930 and ATIshikawa_1G60460 and ATIshikawa_1G71010 and ATIshikawa_2G14360 and ATIshikawa_2G29790 and ATIshikawa_3G30240 and ATIshikawa_3G46160 and ATIshikawa_4G28850 and AtCg00070 and AtCg00080 and AtCg00220 and AtCg00300 and AtCg00550 and AtCg00560 and AtCg00570 and AtCg00690 and AtCg00700

947. photosystem II (PSII_h_EXP_355), EC 1.10.3.9
   2 H2O, water [chloroplast] + 4 H+, proton [chloroplast] + 4 Photon [chloroplast] + 2 Plastoquinone-9 [chloroplast] + 0.00586738 prot_G00210 [chloroplast] + 0.00847227 prot_G00221 [chloroplast] + 0.0043989 prot_G00256 [chloroplast] + 0.00851752 prot_G00338 [chloroplast] + 0.00354605 prot_G00504 [chloroplast] + 0.00411388 prot_G00621 [chloroplast] + 0.00334461 prot_G00713 [chloroplast] + 0.0106049 prot_G00799 [chloroplast] + 0.00721216 prot_G01132 [chloroplast] + 0.0033811 prot_G01571 [chloroplast] + 0.0118793 prot_G01573 [chloroplast] + 0.00330264 prot_G01630 [chloroplast] + 0.0254697 prot_G01643 [chloroplast] + 0.0112498 prot_G01666 [chloroplast] + 0.0170967 prot_G01700 [chloroplast] + 0.00150243 prot_P56781 [chloroplast] + 0.0025454 prot_P56782 [chloroplast] + 0.00239724 prot_P56790 [chloroplast] + 0.00163125 prot_P60129 [chloroplast] + 0.00139477 prot_P61839 [chloroplast] + 0.00161446 prot_P62095 [chloroplast] + 0.00152104 prot_P62100 [chloroplast] + 0.00138054 prot_P62109 [chloroplast] + 0.00172321 prot_P62113 [chloroplast] -> O2, oxygen [chloroplast] + 4 H+, proton [thylakoidLumen] + 2 Plastoquinol-9 [chloroplast]
   Genes: ATIshikawa_CG10200 and ATIshikawa_CG10250 and ATIshikawa_CG10640 and ATIshikawa_CG11170 and ATIshikawa_CG11180 and ATIshikawa_CG11470 and ATIshikawa_1G15610 and ATIshikawa_1G42930 and ATIshikawa_1G60460 and ATIshikawa_1G71010 and ATIshikawa_2G14360 and ATIshikawa_2G29790 and ATIshikawa_3G30240 and ATIshikawa_3G46160 and ATIshikawa_4G28850 and AtCg00070 and AtCg00080 and AtCg00220 and AtCg00300 and AtCg00550 and AtCg00560 and AtCg00570 and AtCg00690 and AtCg00700